# Biosynthesis of amino acids - Nostoc sp. CENA543
KEGG pathway noe01230
Organism: Nostoc sp. CENA543 (Prokaryotes > Bacteria > Cyanobacteriota > Nostoc)
Derived from the reference map by orthology, which does not show that the pathway is active here.
Class: Pathway map

This map presents a modular architecture of the biosynthesis pathways of twenty amino acids, which may be viewed as consisting of the core part and its extensions. The core part is the KEGG module for conversion of three-carbon compounds from glyceraldehyde-3P to pyruvate, together with the pathways around serine and glycine. This KEGG module is the most conserved one in the KEGG MODULE database and is found in almost all the completely sequenced genomes. The extensions are the pathways containing the reaction modules RM001, RM033, RM032, and RM002 for biosynthesis of branched-chain amino acids (left) and basic amino acids (bottom), and the pathways for biosynthesis of histidine and aromatic amino acids (top right). It is interesting to note that the so-called essential amino acids that cannot be synthesized in human and other organisms generally appear in these extensions. Furthermore, the bottom extension of basic amino acids appears to be most divergent containing multiple pathways for lysine biosynthesis and multiple gene sets for arginine biosynthesis.

## Lysine biosynthesis, DAP aminotransferase pathway, aspartate => lysine (module M00527, complete in this genome)
(1) L-Aspartate => 4-Phospho-L-aspartate. ATP + L-Aspartate <=> ADP + 4-Phospho-L-aspartate (R00480, EC 2.7.2.4). Catalysed by aspartate kinase: CLI64_24745.
(2) 4-Phospho-L-aspartate => L-Aspartate 4-semialdehyde. L-Aspartate 4-semialdehyde + Orthophosphate + NADP+ <=> 4-Phospho-L-aspartate + NADPH + H+ (R02291, EC 1.2.1.11). Catalysed by aspartate-semialdehyde dehydrogenase: CLI64_27825.
(3) L-Aspartate 4-semialdehyde => (2S,4S)-4-Hydroxy-2,3,4,5-tetrahydrodipicolinate. L-Aspartate 4-semialdehyde + Pyruvate <=> (2S,4S)-4-Hydroxy-2,3,4,5-tetrahydrodipicolinate + H2O (R10147, EC 4.3.3.7). Catalysed by 4-hydroxy-tetrahydrodipicolinate synthase: CLI64_27820.
(4) (2S,4S)-4-Hydroxy-2,3,4,5-tetrahydrodipicolinate => 2,3,4,5-Tetrahydrodipicolinate. 2,3,4,5-Tetrahydrodipicolinate + NAD+ + H2O <=> (2S,4S)-4-Hydroxy-2,3,4,5-tetrahydrodipicolinate + NADH + H+ (R04198, EC 1.17.1.8). Catalysed by 4-hydroxy-tetrahydrodipicolinate reductase: CLI64_07670. Alternatively: 2,3,4,5-Tetrahydrodipicolinate + NADP+ + H2O <=> (2S,4S)-4-Hydroxy-2,3,4,5-tetrahydrodipicolinate + NADPH + H+ (R04199, EC 1.17.1.8). Catalysed by 4-hydroxy-tetrahydrodipicolinate reductase: CLI64_07670.
(5) 2,3,4,5-Tetrahydrodipicolinate => LL-2,6-Diaminoheptanedioate. LL-2,6-Diaminoheptanedioate + 2-Oxoglutarate <=> 2,3,4,5-Tetrahydrodipicolinate + L-Glutamate + H2O (R07613, EC 2.6.1.83). Catalysed by LL-diaminopimelate aminotransferase: CLI64_10165, CLI64_20630, CLI64_21915.
(6) LL-2,6-Diaminoheptanedioate <=> meso-2,6-Diaminoheptanedioate (R02735, EC 5.1.1.7). Catalysed by diaminopimelate epimerase: CLI64_04525, CLI64_06330.
(7) meso-2,6-Diaminoheptanedioate => L-Lysine. meso-2,6-Diaminoheptanedioate <=> L-Lysine + CO2 (R00451, EC 4.1.1.20). Catalysed by diaminopimelate decarboxylase: lysA (CLI64_22595).

## Glycolysis, core module involving three-carbon compounds (module M00002, complete in this genome)
(1) Glycerone phosphate <=> D-Glyceraldehyde 3-phosphate. D-Glyceraldehyde 3-phosphate <=> Glycerone phosphate (R01015, EC 5.3.1.1). Catalysed by triosephosphate isomerase (TIM): CLI64_18615.
(2) D-Glyceraldehyde 3-phosphate <=> 3-Phospho-D-glyceroyl phosphate. D-Glyceraldehyde 3-phosphate + Orthophosphate + NAD+ <=> 3-Phospho-D-glyceroyl phosphate + NADH + H+ (R01061, EC 1.2.1.12, 1.2.1.59). Catalysed by glyceraldehyde 3-phosphate dehydrogenase (phosphorylating): gap (CLI64_28415); glyceraldehyde-3-phosphate dehydrogenase (NAD(P)+) (phosphorylating): gap (CLI64_04785). Alternatively: D-Glyceraldehyde 3-phosphate + Orthophosphate + NADP+ <=> 3-Phospho-D-glyceroyl phosphate + NADPH + H+ (R01063, EC 1.2.1.59). Catalysed by glyceraldehyde-3-phosphate dehydrogenase (NAD(P)+) (phosphorylating): gap.
(3) 3-Phospho-D-glyceroyl phosphate <=> 3-Phospho-D-glycerate. ATP + 3-Phospho-D-glycerate <=> ADP + 3-Phospho-D-glyceroyl phosphate (R01512, EC 2.7.2.3). Catalysed by phosphoglycerate kinase: pgk (CLI64_23855).
(4) 3-Phospho-D-glycerate <=> 2-Phospho-D-glycerate. 2-Phospho-D-glycerate <=> 3-Phospho-D-glycerate (R01518, EC 5.4.2.12). Catalysed by 2,3-bisphosphoglycerate-independent phosphoglycerate mutase: CLI64_28905.
(5) 2-Phospho-D-glycerate <=> Phosphoenolpyruvate. 2-Phospho-D-glycerate <=> Phosphoenolpyruvate + H2O (R00658, EC 4.2.1.11). Catalysed by enolase 1/2/3: CLI64_19800.
(6) Phosphoenolpyruvate => Pyruvate. ATP + Pyruvate <=> ADP + Phosphoenolpyruvate (R00200, EC 2.7.1.40). Catalysed by pyruvate kinase: CLI64_07415, pyk (CLI64_24875), pyk (CLI64_28420).

## Tryptophan biosynthesis, chorismate => tryptophan (module M00023, complete in this genome)
(1) Chorismate => Anthranilate. Chorismate + Ammonia <=> Anthranilate + Pyruvate + H2O (R00985, EC 4.1.3.27). Catalysed by anthranilate synthase component I: trpE (CLI64_24800); anthranilate synthase component II: CLI64_21755. Alternatively: Chorismate + L-Glutamine <=> Anthranilate + Pyruvate + L-Glutamate (R00986, EC 4.1.3.27). Catalysed by anthranilate synthase component I: trpE; anthranilate synthase component II: CLI64_21755.
(2) Anthranilate => N-(5-Phospho-D-ribosyl)anthranilate. N-(5-Phospho-D-ribosyl)anthranilate + Diphosphate <=> Anthranilate + 5-Phospho-alpha-D-ribose 1-diphosphate (R01073, EC 2.4.2.18). Catalysed by anthranilate phosphoribosyltransferase: trpD (CLI64_25080).
(3) N-(5-Phospho-D-ribosyl)anthranilate <=> 1-(2-Carboxyphenylamino)-1-deoxy-D-ribulose 5-phosphate (R03509, EC 5.3.1.24). Catalysed by phosphoribosylanthranilate isomerase: CLI64_08860.
(4) 1-(2-Carboxyphenylamino)-1-deoxy-D-ribulose 5-phosphate => Indoleglycerol phosphate. 1-(2-Carboxyphenylamino)-1-deoxy-D-ribulose 5-phosphate <=> Indoleglycerol phosphate + CO2 + H2O (R03508, EC 4.1.1.48). Catalysed by indole-3-glycerol phosphate synthase: CLI64_08965, CLI64_27965.
(5) Indoleglycerol phosphate => L-Tryptophan. L-Serine + Indoleglycerol phosphate <=> L-Tryptophan + D-Glyceraldehyde 3-phosphate + H2O (R02722, EC 4.2.1.20). Catalysed by tryptophan synthase alpha chain: trpA (CLI64_16515); tryptophan synthase beta chain: trpB (CLI64_10095).

## Threonine biosynthesis, aspartate => homoserine => threonine (module M00018, complete in this genome)
(1) L-Aspartate => 4-Phospho-L-aspartate. Reaction R00480 (CLI64_24745), as in step 1 of module M00527.
(2) 4-Phospho-L-aspartate => L-Aspartate 4-semialdehyde. Reaction R02291 (CLI64_27825), as in step 2 of module M00527.
(3) L-Aspartate 4-semialdehyde => L-Homoserine. L-Homoserine + NAD+ <=> L-Aspartate 4-semialdehyde + NADH + H+ (R01773, EC 1.1.1.3). Catalysed by homoserine dehydrogenase: CLI64_25525. Alternatively: L-Homoserine + NADP+ <=> L-Aspartate 4-semialdehyde + NADPH + H+ (R01775, EC 1.1.1.3). Catalysed by homoserine dehydrogenase: CLI64_25525.
(4) L-Homoserine => O-Phospho-L-homoserine. ATP + L-Homoserine <=> ADP + O-Phospho-L-homoserine (R01771, EC 2.7.1.39). Catalysed by homoserine kinase: CLI64_13910.
(5) O-Phospho-L-homoserine => L-Threonine. O-Phospho-L-homoserine + H2O <=> L-Threonine + Orthophosphate (R01466, EC 4.2.3.1). Catalysed by threonine synthase: CLI64_05510, CLI64_18885.

## Ornithine biosynthesis, glutamate => ornithine (module M00028, complete in this genome)
(1) L-Glutamate => N-Acetyl-L-glutamate. Acetyl-CoA + L-Glutamate <=> CoA + N-Acetyl-L-glutamate (R00259, EC 2.3.1.1). Catalysed by amino-acid N-acetyltransferase: CLI64_26145; glutamate N-acetyltransferase / amino-acid N-acetyltransferase: argJ (CLI64_17530).
(2) N-Acetyl-L-glutamate => N-Acetyl-L-glutamate 5-phosphate. ATP + N-Acetyl-L-glutamate <=> ADP + N-Acetyl-L-glutamate 5-phosphate (R02649, EC 2.7.2.8). Catalysed by acetylglutamate kinase: argB (CLI64_27115).
(3) N-Acetyl-L-glutamate 5-phosphate => N-Acetyl-L-glutamate 5-semialdehyde. N-Acetyl-L-glutamate 5-semialdehyde + Orthophosphate + NADP+ <=> N-Acetyl-L-glutamate 5-phosphate + NADPH + H+ (R03443, EC 1.2.1.38). Catalysed by N-acetyl-gamma-glutamyl-phosphate reductase: CLI64_19795, argC (CLI64_20215).
(4) N-Acetyl-L-glutamate 5-semialdehyde => N-Acetylornithine. N-Acetylornithine + 2-Oxoglutarate <=> N-Acetyl-L-glutamate 5-semialdehyde + L-Glutamate (R02283, EC 2.6.1.11). Catalysed by acetylornithine/N-succinyldiaminopimelate aminotransferase: CLI64_17165.
(5) N-Acetylornithine => L-Ornithine. N-Acetylornithine + L-Glutamate <=> L-Ornithine + N-Acetyl-L-glutamate (R02282, EC 2.3.1.35). Catalysed by glutamate N-acetyltransferase / amino-acid N-acetyltransferase: argJ.

## Pentose phosphate pathway, non-oxidative phase, fructose-6P => ribose-5P (module M00007, complete in this genome)
(1) D-Fructose 6-phosphate + D-Glyceraldehyde 3-phosphate <=> D-Erythrose 4-phosphate + D-Xylulose 5-phosphate (R01067, EC 2.2.1.1). Catalysed by transketolase: CLI64_08075, tkt (CLI64_25915).
(2) D-Erythrose 4-phosphate + D-Fructose 6-phosphate <=> Sedoheptulose 7-phosphate + D-Glyceraldehyde 3-phosphate. Sedoheptulose 7-phosphate + D-Glyceraldehyde 3-phosphate <=> D-Erythrose 4-phosphate + D-Fructose 6-phosphate (R08575, EC 2.2.1.2). Catalysed by transaldolase: tal (CLI64_18970), tal (CLI64_28425).
(3) Sedoheptulose 7-phosphate + D-Glyceraldehyde 3-phosphate <=> D-Ribose 5-phosphate + D-Xylulose 5-phosphate (R01641, EC 2.2.1.1). Catalysed by transketolase: CLI64_08075, tkt.
(4) D-Xylulose 5-phosphate <=> D-Ribulose 5-phosphate. D-Ribulose 5-phosphate <=> D-Xylulose 5-phosphate (R01529, EC 5.1.3.1). Catalysed by ribulose-phosphate 3-epimerase: CLI64_26855.
(5) D-Ribulose 5-phosphate <=> D-Ribose 5-phosphate. D-Ribose 5-phosphate <=> D-Ribulose 5-phosphate (R01056, EC 5.3.1.6). Catalysed by ribose 5-phosphate isomerase A: CLI64_02650.

## Citrate cycle, first carbon oxidation, oxaloacetate => 2-oxoglutarate (module M00010, complete in this genome)
(1) Oxaloacetate + Acetyl-CoA => Citrate. Citrate + CoA <=> Acetyl-CoA + H2O + Oxaloacetate (R00351, EC 2.3.3.1, 2.3.3.5). Catalysed by citrate synthase: CLI64_28315.
(2) Citrate => Isocitrate. Citrate <=> cis-Aconitate + H2O (R01325, EC 4.2.1.3). Catalysed by aconitate hydratase 2 / 2-methylisocitrate dehydratase: acnB (CLI64_24315). Then: Isocitrate <=> cis-Aconitate + H2O (R01900, EC 4.2.1.3). Catalysed by aconitate hydratase 2 / 2-methylisocitrate dehydratase: acnB. Alternatively: Citrate <=> Isocitrate (R01324, EC 4.2.1.3). Catalysed by aconitate hydratase 2 / 2-methylisocitrate dehydratase: acnB.
(3) Isocitrate => 2-Oxoglutarate. Isocitrate + NADP+ <=> Oxalosuccinate + NADPH + H+ (R01899, EC 1.1.1.42). Catalysed by isocitrate dehydrogenase: CLI64_24620. Then: Oxalosuccinate <=> 2-Oxoglutarate + CO2 (R00268, EC 1.1.1.42). Catalysed by isocitrate dehydrogenase: CLI64_24620. Alternatively: Isocitrate + NADP+ <=> 2-Oxoglutarate + CO2 + NADPH + H+ (R00267, EC 1.1.1.42). Catalysed by isocitrate dehydrogenase: CLI64_24620.

## Proline biosynthesis, glutamate => proline (module M00015, complete in this genome)
(1) L-Glutamate => L-Glutamyl 5-phosphate. ATP + L-Glutamate <=> ADP + L-Glutamyl 5-phosphate (R00239, EC 2.7.2.11). Catalysed by glutamate 5-kinase: proB (CLI64_25405).
(2) L-Glutamyl 5-phosphate => L-Glutamate 5-semialdehyde. L-Glutamate 5-semialdehyde + Orthophosphate + NADP+ <=> L-Glutamyl 5-phosphate + NADPH + H+ (R03313, EC 1.2.1.41). Catalysed by glutamate-5-semialdehyde dehydrogenase: CLI64_08275, CLI64_20400.
(3) L-Glutamate 5-semialdehyde => (S)-1-Pyrroline-5-carboxylate. L-Glutamate 5-semialdehyde <=> (S)-1-Pyrroline-5-carboxylate + H2O (R03314). Non-enzymatic.
(4) (S)-1-Pyrroline-5-carboxylate => L-Proline. L-Proline + NADP+ <=> (S)-1-Pyrroline-5-carboxylate + NADPH + H+ (R01251, EC 1.5.1.2). Catalysed by pyrroline-5-carboxylate reductase: proC (CLI64_24970).

## Arginine biosynthesis, ornithine => arginine (module M00844, complete in this genome)
(1) Carbamoyl phosphate + L-Ornithine => L-Citrulline. Carbamoyl phosphate + L-Ornithine <=> Orthophosphate + L-Citrulline (R01398, EC 2.1.3.3). Catalysed by ornithine carbamoyltransferase: argF (CLI64_12085).
(2) L-Citrulline + L-Aspartate => N-(L-Arginino)succinate. ATP + L-Citrulline + L-Aspartate <=> AMP + Diphosphate + N-(L-Arginino)succinate (R01954, EC 6.3.4.5). Catalysed by argininosuccinate synthase: CLI64_23475.
(3) N-(L-Arginino)succinate => L-Arginine + Fumarate. N-(L-Arginino)succinate <=> Fumarate + L-Arginine (R01086, EC 4.3.2.1). Catalysed by argininosuccinate lyase: argH (CLI64_26275).

## Cysteine biosynthesis, serine => cysteine (module M00021, complete in this genome)
(1) L-Serine => O-Acetyl-L-serine. L-Serine + Acetyl-CoA <=> O-Acetyl-L-serine + CoA (R00586, EC 2.3.1.30). Catalysed by serine O-acetyltransferase: cysE (CLI64_00200), cysE (CLI64_07565), CLI64_17370, cysE (CLI64_19000).
(2) O-Acetyl-L-serine + Hydrogen sulfide => L-Cysteine. O-Acetyl-L-serine + Hydrogen sulfide <=> L-Cysteine + Acetate (R00897, EC 2.5.1.47). Catalysed by cysteine synthase: CLI64_04685, cysK (CLI64_18790), cysK (CLI64_19715), cysK (CLI64_25305).

## Valine/isoleucine biosynthesis, pyruvate => valine / 2-oxobutanoate => isoleucine (module M00019, partly present)
(1) Pyruvate => (S)-2-Acetolactate. (S)-2-Acetolactate + CO2 <=> 2 Pyruvate (R00226, EC 2.2.1.6). Catalysed by acetolactate synthase I/II/III large subunit: ilvB (CLI64_21265), CLI64_25020; acetolactate synthase I/III small subunit: CLI64_03460.
(2) (S)-2-Acetolactate <=> 3-Hydroxy-3-methyl-2-oxobutanoic acid (R05071, EC 1.1.1.86). Catalysed by ketol-acid reductoisomerase: CLI64_16270.
(3) 3-Hydroxy-3-methyl-2-oxobutanoic acid => (R)-2,3-Dihydroxy-3-methylbutanoate. (R)-2,3-Dihydroxy-3-methylbutanoate + NADP+ <=> 3-Hydroxy-3-methyl-2-oxobutanoic acid + NADPH + H+ (R04440, EC 1.1.1.86). Catalysed by ketol-acid reductoisomerase: CLI64_16270.
* Alternative to steps 2-3: (S)-2-Acetolactate => (R)-2,3-Dihydroxy-3-methylbutanoate. (R)-2,3-Dihydroxy-3-methylbutanoate + NADP+ <=> (S)-2-Acetolactate + NADPH + H+ (R04439, EC 1.1.1.86). Catalysed by ketol-acid reductoisomerase: CLI64_16270.
(4) (R)-2,3-Dihydroxy-3-methylbutanoate => 3-Methyl-2-oxobutanoic acid. (R)-2,3-Dihydroxy-3-methylbutanoate <=> 3-Methyl-2-oxobutanoic acid + H2O (R04441, EC 4.2.1.9). Catalysed by dihydroxy-acid dehydratase: ilvD (CLI64_10510).
(5) 3-Methyl-2-oxobutanoic acid <=> L-Valine. Reaction R01214. No gene is listed for this step.
(6) New starting compound: 2-Oxobutanoate => (S)-2-Aceto-2-hydroxybutanoate. Pyruvate + 2-Oxobutanoate <=> (S)-2-Aceto-2-hydroxybutanoate + CO2 (R08648, EC 2.2.1.6). Catalysed by acetolactate synthase I/II/III large subunit: ilvB, CLI64_25020; acetolactate synthase I/III small subunit: CLI64_03460.
(7) (S)-2-Aceto-2-hydroxybutanoate <=> (R)-3-Hydroxy-3-methyl-2-oxopentanoate (R05069, EC 1.1.1.86). Catalysed by ketol-acid reductoisomerase: CLI64_16270.
(8) (R)-3-Hydroxy-3-methyl-2-oxopentanoate => (R)-2,3-Dihydroxy-3-methylpentanoate. (R)-2,3-Dihydroxy-3-methylpentanoate + NADP+ <=> (R)-3-Hydroxy-3-methyl-2-oxopentanoate + NADPH + H+ (R05068, EC 1.1.1.86). Catalysed by ketol-acid reductoisomerase: CLI64_16270.
(9) (R)-2,3-Dihydroxy-3-methylpentanoate => (S)-3-Methyl-2-oxopentanoic acid. (R)-2,3-Dihydroxy-3-methylpentanoate <=> (S)-3-Methyl-2-oxopentanoic acid + H2O (R05070, EC 4.2.1.9). Catalysed by dihydroxy-acid dehydratase: ilvD.
(10) (S)-3-Methyl-2-oxopentanoic acid <=> L-Isoleucine. Reaction R02199. No gene is listed for this step.

## Histidine biosynthesis, PRPP => histidine (module M00026, partly present)
(1) 5-Phospho-alpha-D-ribose 1-diphosphate => 1-(5-Phospho-D-ribosyl)-ATP. 1-(5-Phospho-D-ribosyl)-ATP + Diphosphate <=> ATP + 5-Phospho-alpha-D-ribose 1-diphosphate (R01071, EC 2.4.2.17). Catalysed by ATP phosphoribosyltransferase: CLI64_20560; ATP phosphoribosyltransferase regulatory subunit: CLI64_00735.
(2) 1-(5-Phospho-D-ribosyl)-ATP => Phosphoribosyl-AMP. 1-(5-Phospho-D-ribosyl)-ATP + H2O <=> Phosphoribosyl-AMP + Diphosphate (R04035, EC 3.6.1.31). Catalysed by phosphoribosyl-AMP cyclohydrolase / phosphoribosyl-ATP pyrophosphohydrolase: CLI64_16405.
(3) Phosphoribosyl-AMP => 5-(5-Phospho-D-ribosylaminoformimino)-1-(5-phosphoribosyl)-imidazole-4-carboxamide. Phosphoribosyl-AMP + H2O <=> 5-(5-Phospho-D-ribosylaminoformimino)-1-(5-phosphoribosyl)-imidazole-4-carboxamide (R04037, EC 3.5.4.19). Catalysed by phosphoribosyl-AMP cyclohydrolase / phosphoribosyl-ATP pyrophosphohydrolase: CLI64_16405.
(4) 5-(5-Phospho-D-ribosylaminoformimino)-1-(5-phosphoribosyl)-imidazole-4-carboxamide <=> N-(5'-Phospho-D-1'-ribulosylformimino)-5-amino-1-(5''-phospho-D-ribosyl)-4-imidazolecarboxamide (R04640, EC 5.3.1.16). Catalysed by phosphoribosylformimino-5-aminoimidazole carboxamide ribotide isomerase: hisA (CLI64_21180).
(5) N-(5'-Phospho-D-1'-ribulosylformimino)-5-amino-1-(5''-phospho-D-ribosyl)-4-imidazolecarboxamide => D-erythro-1-(Imidazol-4-yl)glycerol 3-phosphate. N-(5'-Phospho-D-1'-ribulosylformimino)-5-amino-1-(5''-phospho-D-ribosyl)-4-imidazolecarboxamide + L-Glutamine <=> D-erythro-1-(Imidazol-4-yl)glycerol 3-phosphate + 1-(5'-Phosphoribosyl)-5-amino-4-imidazolecarboxamide + L-Glutamate (R04558, EC 4.3.2.10). Catalysed by imidazole glycerol-phosphate synthase subunit HisF: CLI64_25670; imidazole glycerol-phosphate synthase subunit HisH: CLI64_12135.
(6) D-erythro-1-(Imidazol-4-yl)glycerol 3-phosphate => 3-(Imidazol-4-yl)-2-oxopropyl phosphate. D-erythro-1-(Imidazol-4-yl)glycerol 3-phosphate <=> 3-(Imidazol-4-yl)-2-oxopropyl phosphate + H2O (R03457, EC 4.2.1.19). Catalysed by imidazoleglycerol-phosphate dehydratase: CLI64_18580.
(7) 3-(Imidazol-4-yl)-2-oxopropyl phosphate => L-Histidinol phosphate. L-Histidinol phosphate + 2-Oxoglutarate <=> 3-(Imidazol-4-yl)-2-oxopropyl phosphate + L-Glutamate (R03243, EC 2.6.1.9). Catalysed by histidinol-phosphate aminotransferase: hisC (CLI64_10775), hisC (CLI64_19495).
(8) L-Histidinol phosphate => L-Histidinol. Reaction R03013. No gene is listed for this step.
(9) L-Histidinol => L-Histidinal. L-Histidinol + NAD+ <=> L-Histidinal + NADH + H+ (R03012, EC 1.1.1.23). Catalysed by histidinol dehydrogenase: hisD (CLI64_14335), hisD (CLI64_26600).
(10) L-Histidinal => L-Histidine. L-Histidinal + H2O + NAD+ <=> L-Histidine + NADH + H+ (R01163, EC 1.1.1.23). Catalysed by histidinol dehydrogenase: hisD.

## Methionine biosynthesis, aspartate => homoserine => methionine (module M00017, partly present)
(1) L-Aspartate => 4-Phospho-L-aspartate. Reaction R00480 (CLI64_24745), as in step 1 of module M00527.
(2) 4-Phospho-L-aspartate => L-Aspartate 4-semialdehyde. Reaction R02291 (CLI64_27825), as in step 2 of module M00527.
(3) L-Aspartate 4-semialdehyde => L-Homoserine. Reaction R01773 (CLI64_25525), as in step 3 of module M00018. Alternatively: Reaction R01775 (CLI64_25525), as in step 3 of module M00018.
(4) L-Homoserine => O-Succinyl-L-homoserine. Succinyl-CoA + L-Homoserine <=> CoA + O-Succinyl-L-homoserine (R01777, EC 2.3.1.46). Catalysed by homoserine O-acetyltransferase/O-succinyltransferase: metX (CLI64_17850).
(5) O-Succinyl-L-homoserine => L-Cystathionine. Reaction R03260. No gene is listed for this step.
(6) From the product of step 3: L-Homoserine => O-Phospho-L-homoserine. Reaction R01771 (CLI64_13910), as in step 4 of module M00018.
(7) O-Phospho-L-homoserine => L-Cystathionine. Reaction R13363. No gene is listed for this step.
(8) L-Cystathionine => L-Homocysteine. Reaction R01286. No gene is listed for this step.
(9) L-Homocysteine => L-Methionine. 5-Methyltetrahydrofolate + L-Homocysteine <=> Tetrahydrofolate + L-Methionine (R00946, EC 2.1.1.13). Catalysed by 5-methyltetrahydrofolate--homocysteine methyltransferase: metH (CLI64_28145).

## Shikimate pathway, phosphoenolpyruvate + erythrose-4P => chorismate (module M00022, partly present)
(1) Phosphoenolpyruvate + D-Erythrose 4-phosphate => 2-Dehydro-3-deoxy-D-arabino-heptonate 7-phosphate. Phosphoenolpyruvate + D-Erythrose 4-phosphate + H2O <=> 2-Dehydro-3-deoxy-D-arabino-heptonate 7-phosphate + Orthophosphate (R01826, EC 2.5.1.54). Catalysed by 3-deoxy-7-phosphoheptulonate synthase: CLI64_04545; 3-deoxy-7-phosphoheptulonate synthase: aroF (CLI64_09810), aroF (CLI64_16010).
(2) 2-Dehydro-3-deoxy-D-arabino-heptonate 7-phosphate => 3-Dehydroquinate. 2-Dehydro-3-deoxy-D-arabino-heptonate 7-phosphate <=> 3-Dehydroquinate + Orthophosphate (R03083, EC 4.2.3.4). Catalysed by 3-dehydroquinate synthase: CLI64_22310.
(3) 3-Dehydroquinate => 3-Dehydroshikimate. 3-Dehydroquinate <=> 3-Dehydroshikimate + H2O (R03084, EC 4.2.1.10). Catalysed by 3-dehydroquinate dehydratase II: aroQ (CLI64_14820).
(4) 3-Dehydroshikimate => Shikimate. Reaction R02413. No gene is listed for this step.
(5) Shikimate => Shikimate 3-phosphate. ATP + Shikimate <=> ADP + Shikimate 3-phosphate (R02412, EC 2.7.1.71). Catalysed by shikimate kinase: CLI64_27120.
(6) Shikimate 3-phosphate => 5-O-(1-Carboxyvinyl)-3-phosphoshikimate. Phosphoenolpyruvate + Shikimate 3-phosphate <=> Orthophosphate + 5-O-(1-Carboxyvinyl)-3-phosphoshikimate (R03460, EC 2.5.1.19). Catalysed by 3-phosphoshikimate 1-carboxyvinyltransferase: aroA (CLI64_07580).
(7) 5-O-(1-Carboxyvinyl)-3-phosphoshikimate => Chorismate. 5-O-(1-Carboxyvinyl)-3-phosphoshikimate <=> Chorismate + Orthophosphate (R01714, EC 4.2.3.5). Catalysed by chorismate synthase: CLI64_17575.

## Phenylalanine biosynthesis, chorismate => phenylpyruvate => phenylalanine (module M00024, partly present)
(1) Chorismate <=> Prephenate (R01715, EC 5.4.99.5). Catalysed by chorismate mutase: aroH (CLI64_24905).
(2) Prephenate => Phenylpyruvate. Prephenate <=> Phenylpyruvate + H2O + CO2 (R01373, EC 4.2.1.51). Catalysed by prephenate dehydratase: CLI64_21955.
(3) Phenylpyruvate => L-Phenylalanine. L-Phenylalanine + 2-Oxoglutarate <=> Phenylpyruvate + L-Glutamate (R00694, EC 2.6.1.1, 2.6.1.9). Catalysed by aspartate aminotransferase: CLI64_03655; histidinol-phosphate aminotransferase: hisC.

## Isoleucine biosynthesis, pyruvate => 2-oxobutanoate (module M00535, partly present)
(1) Pyruvate => (R)-2-Methylmalate. Reaction R07399. No gene is listed for this step.
(2) (R)-2-Methylmalate => 2-Methylmaleate. (R)-2-Methylmalate <=> 2-Methylmaleate + H2O (R03896, EC 4.2.1.35). Catalysed by 3-isopropylmalate/(R)-2-methylmalate dehydratase large subunit: leuC (CLI64_07400), CLI64_21585; 3-isopropylmalate/(R)-2-methylmalate dehydratase small subunit: leuD (CLI64_07405).
(3) 2-Methylmaleate => D-erythro-3-Methylmalate. 2-Methylmaleate + H2O <=> D-erythro-3-Methylmalate (R03898, EC 4.2.1.35). Catalysed by 3-isopropylmalate/(R)-2-methylmalate dehydratase large subunit: leuC, CLI64_21585; 3-isopropylmalate/(R)-2-methylmalate dehydratase small subunit: leuD.
(4) D-erythro-3-Methylmalate => 2-Oxobutanoate. 2-Oxobutanoate + CO2 + NADH + H+ <=> D-erythro-3-Methylmalate + NAD+ (R00994, EC 1.1.1.85). Catalysed by 3-isopropylmalate dehydrogenase: leuB (CLI64_22675).

## Serine biosynthesis, glycerate-3P => serine (module M00020, partly present)
(1) 3-Phospho-D-glycerate <=> 3-Phosphonooxypyruvate. 3-Phospho-D-glycerate + NAD+ <=> 3-Phosphonooxypyruvate + NADH + H+ (R01513, EC 1.1.1.95). Catalysed by D-3-phosphoglycerate dehydrogenase / 2-oxoglutarate reductase: CLI64_00895, CLI64_05610.
(2) 3-Phosphonooxypyruvate <=> O-Phospho-L-serine. O-Phospho-L-serine + 2-Oxoglutarate <=> 3-Phosphonooxypyruvate + L-Glutamate (R04173, EC 2.6.1.52). Catalysed by phosphoserine aminotransferase: CLI64_06750.
(3) O-Phospho-L-serine => L-Serine. Reaction R00582. No gene is listed for this step.

## Formaldehyde assimilation, ribulose monophosphate pathway (module M00345, partly present)
(1) D-Ribulose 5-phosphate + Formaldehyde <=> D-arabino-Hex-3-ulose 6-phosphate. Reaction R05338. No gene is listed for this step.
(2) D-arabino-Hex-3-ulose 6-phosphate <=> D-Fructose 6-phosphate. Reaction R05339. No gene is listed for this step.
(3) D-Fructose 6-phosphate <=> D-Fructose 1,6-bisphosphate. ATP + D-Fructose 6-phosphate <=> ADP + D-Fructose 1,6-bisphosphate (R00756, EC 2.7.1.11). Catalysed by ATP-dependent phosphofructokinase / diphosphate-dependent phosphofructokinase: CLI64_07480, CLI64_10545.
(4) D-Fructose 1,6-bisphosphate <=> D-Glyceraldehyde 3-phosphate. D-Fructose 1,6-bisphosphate <=> Glycerone phosphate + D-Glyceraldehyde 3-phosphate (R01068, EC 4.1.2.13). Catalysed by fructose-bisphosphate aldolase, class II: fba (CLI64_28585); fructose-bisphosphate aldolase, class I: CLI64_03645.

## Further reactions
* N-Succinyl-2-L-amino-6-oxoheptanedioate => N-Succinyl-LL-2,6-diaminoheptanedioate. N-Succinyl-LL-2,6-diaminoheptanedioate + 2-Oxoglutarate <=> N-Succinyl-2-L-amino-6-oxoheptanedioate + L-Glutamate (R04475, EC 2.6.1.17). Catalysed by acetylornithine/N-succinyldiaminopimelate aminotransferase: CLI64_17165.
* L-Threonine => 2-Oxobutanoate. L-Threonine <=> 2-Oxobutanoate + Ammonia (R00996, EC 4.3.1.19). Catalysed by threonine dehydratase: ilvA (CLI64_13400).
* L-Methionine => S-Adenosyl-L-methionine. Orthophosphate + Diphosphate + S-Adenosyl-L-methionine <=> ATP + L-Methionine + H2O (R00177, EC 2.5.1.6). Catalysed by S-adenosylmethionine synthetase: CLI64_10940, CLI64_25510.
* 3-(4-Hydroxyphenyl)pyruvate => L-Tyrosine. L-Tyrosine + 2-Oxoglutarate <=> 3-(4-Hydroxyphenyl)pyruvate + L-Glutamate (R00734, EC 2.6.1.1, 2.6.1.9). Catalysed by aspartate aminotransferase: CLI64_03655; histidinol-phosphate aminotransferase: hisC.
* L-Arogenate => L-Phenylalanine. L-Arogenate <=> L-Phenylalanine + H2O + CO2 (R00691, EC 4.2.1.51). Catalysed by prephenate dehydratase: CLI64_21955.
* L-Serine + L-Homocysteine => L-Cystathionine. L-Serine + L-Homocysteine <=> L-Cystathionine + H2O (R01290, EC 4.2.1.22). Catalysed by cystathionine beta-synthase: CLI64_17885.
* D-Ribose 5-phosphate => 5-Phospho-alpha-D-ribose 1-diphosphate. ATP + D-Ribose 5-phosphate <=> AMP + 5-Phospho-alpha-D-ribose 1-diphosphate (R01049, EC 2.7.6.1). Catalysed by ribose-phosphate pyrophosphokinase: CLI64_23220.
* L-Aspartate 4-semialdehyde => L-2,4-Diaminobutanoate. L-Glutamate + L-Aspartate 4-semialdehyde <=> 2-Oxoglutarate + L-2,4-Diaminobutanoate (R06977, EC 2.6.1.76). Catalysed by diaminobutyrate-2-oxoglutarate transaminase: ectB (CLI64_03715).
* 3-Methyl-2-oxobutanoic acid => alpha-Isopropylmalate. alpha-Isopropylmalate + CoA <=> Acetyl-CoA + 3-Methyl-2-oxobutanoic acid + H2O (R01213, EC 2.3.3.13). Catalysed by 2-isopropylmalate synthase: cimA (CLI64_02710), CLI64_04520.
* alpha-Isopropylmalate => (2R,3S)-3-Isopropylmalate. (2R,3S)-3-Isopropylmalate <=> alpha-Isopropylmalate (R10170, EC 4.2.1.33). Catalysed by 3-isopropylmalate/(R)-2-methylmalate dehydratase large subunit: leuC, CLI64_21585; 3-isopropylmalate/(R)-2-methylmalate dehydratase small subunit: leuD.
* (2R,3S)-3-Isopropylmalate => 4-Methyl-2-oxopentanoate. (2R,3S)-3-Isopropylmalate + NAD+ <=> 4-Methyl-2-oxopentanoate + CO2 + NADH + H+ (R10052, EC 1.1.1.85). Catalysed by 3-isopropylmalate dehydrogenase: leuB.
* L-Aspartate <=> Oxaloacetate. L-Aspartate + 2-Oxoglutarate <=> Oxaloacetate + L-Glutamate (R00355, EC 2.6.1.1). Catalysed by aspartate aminotransferase: CLI64_03655.
* L-Aspartate => L-Asparagine. ATP + L-Aspartate + L-Glutamine + H2O <=> AMP + Diphosphate + L-Asparagine + L-Glutamate (R00578, EC 6.3.5.4). Catalysed by asparagine synthase (glutamine-hydrolysing): asnB (CLI64_01335), asnB (CLI64_11275), asnB (CLI64_13235).
* L-Glutamate => L-Glutamine. ATP + L-Glutamate + Ammonia <=> ADP + Orthophosphate + L-Glutamine (R00253, EC 6.3.1.2). Catalysed by glutamine synthetase: CLI64_10420, glnA (CLI64_24730).
* Glycine <=> L-Serine. 5,10-Methylenetetrahydrofolate + Glycine + H2O <=> Tetrahydrofolate + L-Serine (R00945, EC 2.1.2.1). Catalysed by glycine hydroxymethyltransferase: glyA (CLI64_23515).
* L-Serine => Pyruvate. L-Serine <=> Pyruvate + Ammonia (R00220, EC 4.3.1.19). Catalysed by threonine dehydratase: ilvA.
* (S)-1-Pyrroline-5-carboxylate => L-Proline. L-Proline + NAD+ <=> (S)-1-Pyrroline-5-carboxylate + NADH + H+ (R01248, EC 1.5.1.2). Catalysed by pyrroline-5-carboxylate reductase: proC.
* O-Phospho-L-serine => L-Cysteine. O-Phospho-L-serine + Hydrogen sulfide <=> L-Cysteine + Orthophosphate (R07274, EC 2.5.1.47). Catalysed by cysteine synthase: CLI64_04685, cysK.
* L-Histidinol => L-Histidine. L-Histidinol + 2 NAD+ + H2O <=> L-Histidine + 2 NADH + 2 H+ (R01158, EC 1.1.1.23). Catalysed by histidinol dehydrogenase: hisD.

## Modules complete in this genome
* Lysine biosynthesis, DAP aminotransferase pathway, aspartate => lysine (M00527)
* Cysteine biosynthesis, serine => cysteine (M00021)
* Tryptophan biosynthesis, chorismate => tryptophan (M00023)
* Ornithine biosynthesis, glutamate => ornithine (M00028)
* Citrate cycle, first carbon oxidation, oxaloacetate => 2-oxoglutarate (M00010)
* Glycolysis, core module involving three-carbon compounds (M00002)
* PRPP biosynthesis, ribose-5P => PRPP (M00005)
* Pentose phosphate pathway, non-oxidative phase, fructose-6P => ribose-5P (M00007)
* Proline biosynthesis, glutamate => proline (M00015)
* Threonine biosynthesis, aspartate => homoserine => threonine (M00018)
* Leucine biosynthesis, 2-oxoisovalerate => 2-oxoisocaproate (M00432)
* Arginine biosynthesis, ornithine => arginine (M00844)
